Organism: Escherichia coli
Category: Metabolite Pathway / Metabolic

Description:
Phospholipids are membrane components in E. coli. The major phospholipids of E. coli are phosphatidylethanolamine, phosphatidylglycerol, and cardiolipin. All phospholipids contain sn-glycerol-3-phosphate esterified with fatty acids at the sn-1 and sn-2 positions. The reaction starts from a glycerone phosphate (dihydroxyacetone phosphate) produced in glycolysis. The glycerone phosphate is transformed into an sn-glycerol 3-phosphate (glycerol 3 phosphate) by NADPH-driven glycerol-3-phosphate dehydrogenase. sn-Glycerol 3-phosphate is transformed to a 1-acyl-sn-glycerol 3-phosphate (lysophosphatidic acid). This can be achieved by an sn-glycerol-3-phosphate acyltransferase that interacts either with a long-chain acyl-CoA or with an acyl-[acp]. The 1-acyl-sn-glycerol 3-phosphate is transformed into a 1,2-diacyl-sn-glycerol 3-phosphate (phosphatidic acid) through a 1-acylglycerol-3-phosphate O-acyltransferase. This compound is then converted into a CPD-diacylglycerol through a CTP phosphatidate cytididyltransferase. CPD-diacylglycerol can be transformed either into an L-1-phosphatidylserine or an L-1-phosphatidylglycerol-phosphate through a phosphatidylserine synthase or a phosphatidylglycerophosphate synthase, respectively. The L-1-phosphatidylserine transforms into L-1-phosphatidylethanolamine through a phosphatidylserine decarboxylase. On the other hand, L-1-phosphatidylglycerol-phosphate gets transformed into an L-1-phosphatidyl-glycerol through a phosphatidylglycerophosphatase. These 2 products combine to produce a cardiolipin and an ethanolamine. The L-1 phosphatidyl-glycerol can also interact with cardiolipin synthase resulting in a glycerol and a cardiolipin.

Proteins:
1-acyl-sn-glycerol-3-phosphate acyltransferase (plsC, P26647); Glycerol-3-phosphate dehydrogenase [NAD(P)+] (gpsA, P0A6S7); Phosphatidylglycerophosphatase A (pgpA, P18200); CDP-diacylglycerol--serine O-phosphatidyltransferase (pssA, P23830); Acyl carrier protein (acpP, P0A6A8); Glycerol-3-phosphate acyltransferase (plsB, P0A7A7); CDP-diacylglycerol--glycerol-3-phosphate 3-phosphatidyltransferase (pgsA, P0ABF8); cardiolipin synthase c (clsC, P75919); Phosphatidate cytidylyltransferase (cdsA, P0ABG1); Phosphatidylserine decarboxylase proenzyme (psd, P0A8K1); Phosphatidylglycerophosphatase B (pgpB, P0A924)

Metabolites:
CDP-DG(17:0cycw7c/16:1(9Z)); CDP-DG(19:0cycv8c/16:1(9Z)); CL(19:0cycv8c/16:1(9Z)/17:0cycw7c/16:1(9Z)); Carbon dioxide; Coenzyme A; Cytidine monophosphate; Cytidine triphosphate; DG(17:0cycw7c/16:1(9Z)/0:0); DG(19:0cycv8c/16:1(9Z)/0:0); DG(19:1(9Z)/18:1(9Z)/0:0); Dihydroxyacetone phosphate; Ethanolamine; Glycerol 3-phosphate; Hydrogen Ion; L-Serine; LPA(18:1(9Z)/0:0); NADP; NADPH; Octadecenoyl-CoA (N-C18:1CoA); PE(17:0cycw7c/16:1(9Z)); PG(19:0cycv8c/16:1(9Z)); PGP(19:0cycv8c/16:1(9Z)); PS(17:0cycw7c/16:1(9Z)); Phosphate; Pyrophosphate; Stearoyl-CoA; Water

Steps:
1. Dihydroxyacetone phosphate + Hydrogen Ion + NADPH => NADP + Glycerol 3-phosphate; enzyme: glycerol-3-phosphate dehydrogenase (aerobic) (gpsA); EC 1.1.1.94
2. Acyl carrier protein (acpP) + Glycerol 3-phosphate => Acyl carrier protein (acpP) + LPA(18:1(9Z)/0:0); enzyme: Glycerol-3-phosphate acyltransferase (plsB)
3. LPA(18:1(9Z)/0:0) + Stearoyl-CoA => Coenzyme A + DG(19:1(9Z)/18:1(9Z)/0:0); enzyme: 1-acyl-sn-glycerol-3-phosphate acyltransferase (plsC)
4. Acyl carrier protein (acpP) + LPA(18:1(9Z)/0:0) => Acyl carrier protein (acpP) + DG(19:1(9Z)/18:1(9Z)/0:0); enzyme: 1-acyl-sn-glycerol-3-phosphate acyltransferase (plsC)
5. Octadecenoyl-CoA (N-C18:1CoA) + Glycerol 3-phosphate => Coenzyme A + LPA(18:1(9Z)/0:0); enzyme: Glycerol-3-phosphate acyltransferase (plsB)
6. Cytidine triphosphate + Hydrogen Ion + DG(17:0cycw7c/16:1(9Z)/0:0) => CDP-DG(17:0cycw7c/16:1(9Z)) + Pyrophosphate; enzyme: Phosphatidate cytidylyltransferase (cdsA)
7. CDP-DG(17:0cycw7c/16:1(9Z)) + L-Serine => PS(17:0cycw7c/16:1(9Z)) + Cytidine monophosphate + Hydrogen Ion; enzyme: CDP-diacylglycerol--serine O-phosphatidyltransferase (pssA)
8. PS(17:0cycw7c/16:1(9Z)) + Hydrogen Ion => PE(17:0cycw7c/16:1(9Z)) + Carbon dioxide; enzyme: Phosphatidylserine decarboxylase proenzyme (psd)
9. Cytidine triphosphate + 2 DG(19:0cycv8c/16:1(9Z)/0:0) + Hydrogen Ion => 2 CDP-DG(19:0cycv8c/16:1(9Z)) + Pyrophosphate; enzyme: Phosphatidate cytidylyltransferase (cdsA); EC 2.7.7.41
10. 2 CDP-DG(19:0cycv8c/16:1(9Z)) + Glycerol 3-phosphate => Cytidine monophosphate + Hydrogen Ion + 2 PGP(19:0cycv8c/16:1(9Z)); enzyme: CDP-diacylglycerol--glycerol-3-phosphate 3-phosphatidyltransferase (pgsA)
11. Water + PGP(19:0cycv8c/16:1(9Z)) => PG(19:0cycv8c/16:1(9Z)) + Phosphate; enzyme: phosphatidylglycerophosphatase (pgpB, pgpA)
12. PE(17:0cycw7c/16:1(9Z)) + PG(19:0cycv8c/16:1(9Z)) => Ethanolamine + CL(19:0cycv8c/16:1(9Z)/17:0cycw7c/16:1(9Z)); enzyme: cardiolipin synthase c (clsC); EC 2.7.8.-

Linked pathways:
glycolysis and pyruvate dehydrogenase (SMP00807)

References:
PMID 26443744, PMID 8041620, PMID 9278503, PMID 16738553, PMID 10074094, PMID 6251087, PMID 6997313, PMID 1557036, PMID 2995358, PMID 2002065, PMID 9205837, PMID 3042771, PMID 7610040, PMID 3003065, PMID 8195097, PMID 9097040, PMID 2846511, PMID 8940025

Pathway: Phospholipid Biosynthesis CL(19:0cycw7/16:1(9Z)/17:0cycw7/16:1(9Z)) (SMP0001400, PW001384)